Histidine metabolism in Lactobacillus taiwanensis
Subsystem of Lactobacillus taiwanensis strain 107q (Tjmoutinho/Lactobacillus), a genome-scale metabolic model of Lactobacillus taiwanensis. It holds 4 reactions and 4 genes.
The model file names no subsystems; reactions are grouped by the subsystem or pathway that their identifiers have in BiGG, VMH, KEGG or MetaCyc, so a group may be only a fragment of its pathway.

1. beta-Alanyl-N(pai)-methyl-L-histidine hydrolase (rxn02353_c), EC 3.4.13.20, 3.4.13.5
   H2O + Anserine ⇌ beta-Alanine + 1-Methylhistidine  (cytosol)
   Genes: 508451_._22_._peg_._2012

2. N-Formyl-L-aspartate amidohydrolase (rxn00376_c), EC 3.5.1.15, 3.5.1.8
   H2O + N-Formyl-L-aspartate ⇌ L-Aspartate + Formate  (cytosol)
   Genes: 508451_._22_._peg_._2197

3. L-histidine carboxy-lyase (histamine-forming) (rxn00866_c), EC 4.1.1.22, 4.1.1.28
   H+ + L-Histidine ⇌ CO2 + Histamine  (cytosol)
   Genes: 508451_._22_._peg_._2198

4. 5-Formiminotetrahydrofolate:L-glutamate N-formiminotransferase (rxn01641_c), EC 2.1.2.5
   L-Glutamate + 5-Formiminotetrahydrofolate ⇌ Tetrahydrofolate + N-Formimino-L-glutamate  (cytosol)
   Genes: 508451_._22_._peg_._311